TBepi2754_SEED_model (celawson87/reverseEcology): Pentose phosphate pathway
Organism: an organism or community that the file does not name
8 reactions and 9 genes.
The model file names no subsystems; reactions are grouped by the subsystem or pathway that their identifiers have in BiGG, VMH, KEGG or MetaCyc, so a group may be only a fragment of its pathway.

1. beta-D-Glucose-6-phosphate:NADP+ 1-oxoreductase, EC 1.1.1.49
   NADP + beta-D-Glucose 6-phosphate ⇌ H+ + 6-phospho-D-glucono-1-5-lactone + NADPH  (cytosol_0)
   Genes: kb|g.261652.CDS.648

2. 2-Deoxy-D-ribose-5-phosphate acetaldehyde-lyase, EC 4.1.2.4
   deoxyribose-5-phosphate ⇌ Glyceraldehyde3-phosphate + Acetaldehyde  (cytosol_0)
   Genes: kb|g.261652.CDS.569

3. Sedoheptulose-7-phosphate:D-glyceraldehyde-3-phosphate, EC 2.2.1.1
   Sedoheptulose7-phosphate + Glyceraldehyde3-phosphate ⇌ D-Xylulose5-phosphate + ribose-5-phosphate  (cytosol_0)
   Genes: kb|g.261652.CDS.314 or kb|g.261652.CDS.964

4. ATP:D-ribose-5-phosphate pyrophosphotransferase, EC 2.7.6.1
   ATP + ribose-5-phosphate ⇌ AMP + PRPP  (cytosol_0)
   Genes: kb|g.261652.CDS.699

5. D-Ribose-5-phosphate ketol-isomerase, EC 5.3.1.6
   ribose-5-phosphate ⇌ D-Ribulose5-phosphate  (cytosol_0)
   Genes: kb|g.261652.CDS.177

6. D-Ribulose-5-phosphate 3-epimerase, EC 5.1.3.1
   D-Ribulose5-phosphate ⇌ D-Xylulose5-phosphate  (cytosol_0)
   Genes: kb|g.261652.CDS.117

7. Sedoheptulose-7-phosphate:D-glyceraldehyde-3-phosphate, EC 2.2.1.2
   Sedoheptulose7-phosphate + Glyceraldehyde3-phosphate ⇌ D-Erythrose4-phosphate + D-fructose-6-phosphate  (cytosol_0)
   Genes: kb|g.261652.CDS.313

8. 6-Phospho-D-gluconate:NADP+ 2-oxidoreductase (decarboxylating), EC 1.1.1.44
   NADP + 6-Phospho-D-gluconate → CO2 + D-Ribulose5-phosphate + NADPH  (cytosol_0)
   Genes: kb|g.261652.CDS.647